BPE_RA10 (Devlin-Moyer/macaw): gluconeogenesis II (Methanobacterium thermoautotrophicum)
Organism: an organism or community that the file does not name
6 reactions and 7 genes.

reaction | equation | compartment | EC | gene rule | PMID
TRIOSEPISOMERIZATION-RXN: triosephosphate isomerase;triose-phosphate isomerase;D-glyceraldehyde-3-phosphate aldose-ketose-isomerase;triose phosphate isomerase | D-glyceraldehyde 3-phosphate <=> glycerone phosphate | system | 5.3.1.1 | BP0801 | -
RXN0-5224: carbonate dehydratase;beta-carbonic anhydrase | hydrogencarbonate + H+ <=> CO2 + H2O | system | 4.2.1.1 | BP3425 | 2433278
PGLUCISOM-RXN: phosphoglucose isomerase;glucose-6-phosphate isomerase;Glucose-6-phosphate isomerase;glucose 6-phosphate isomerase;phosphohexose isomerase | D-glucose-6-phosphate <=> beta-D-fructofuranose 6-phosphate | system | 5.3.1.9 | BP3142 | -
2PGADEHYDRAT-RXN: enolase;phosphoglycerate enolase;phosphopyruvate hydratase | 2-phospho-D-glycerate <=> phosphoenolpyruvate + H2O | system | 4.2.1.11 | BP2386 | -
PEPDEPHOS-RXN: pyruvate kinase | ADP + phosphoenolpyruvate + H+ => ATP + pyruvate | system | 2.7.1.40 | BP3333 | -
PYRUVATE-CARBOXYLASE-RXN: pyruvate carboxylase | ATP + hydrogencarbonate + pyruvate => ADP + oxaloacetate + H+ + phosphate | system | 6.4.1.1 | BP0884 or BP0889 | -